# Nucleotide metabolism - Leptolyngbya sp. 7M
KEGG pathway lept01232
Organism: Leptolyngbya sp. 7M (Prokaryotes > Bacteria > Cyanobacteriota > Leptolyngbya)
Genes are placed on KEGG's reference pathway by orthology. The organism may not use every step.
Only part of this genome's gene assignments is listed here.
Class: Pathway map

[Adenine ribonucleotide biosynthesis, IMP => ADP,ATP (module M00049, complete in this genome)]
(1) IMP => N6-(1,2-Dicarboxyethyl)-AMP. Reaction R01135.
(2) N6-(1,2-Dicarboxyethyl)-AMP => AMP. N6-(1,2-Dicarboxyethyl)-AMP <=> Fumarate + AMP (R01083, EC 4.3.2.2). Catalysed by adenylosuccinate lyase: purB (JVX88_00160).
(3) AMP <=> ADP. Reaction R00127 or R00333.
(4) ADP <=> ATP. ATP + NDP <=> ADP + Nucleoside triphosphate (R00331, EC 2.7.4.6). Catalysed by nucleoside-diphosphate kinase: ndk (JVX88_20640).

[Deoxyribonucleotide biosynthesis, ADP/GDP/CDP/UDP => dATP/dGTP/dCTP/dUTP (module M00053, partly present)]
(1) ADP => dADP. Reaction R02017.
(2) dADP <=> dATP. ATP + dADP <=> ADP + dATP (R01137, EC 2.7.4.6). Catalysed by nucleoside-diphosphate kinase: ndk.
(3) New starting compound: GDP => dGDP. Reaction R02019.
(4) dGDP <=> dGTP. ATP + dGDP <=> ADP + dGTP (R01857, EC 2.7.4.6). Catalysed by nucleoside-diphosphate kinase: ndk.
(5) New starting compound: CDP => dCDP. Reaction R02024.
(6) dCDP <=> dCTP. ATP + dCDP <=> ADP + dCTP (R02326, EC 2.7.4.6). Catalysed by nucleoside-diphosphate kinase: ndk.
(7) New starting compound: UDP <=> dUDP. Reaction R02018.
(8) dUDP <=> dUTP. ATP + dUDP <=> ADP + dUTP (R02331, EC 2.7.4.6). Catalysed by nucleoside-diphosphate kinase: ndk.

[Pyrimidine ribonucleotide biosynthesis, UMP => UDP/UTP,CDP/CTP (module M00052, partly present)]
(1) UMP <=> UDP. ATP + UMP <=> ADP + UDP (R00158, EC 2.7.4.22). Catalysed by uridylate kinase: pyrH (JVX88_00785).
(2) UDP <=> UTP. ATP + UDP <=> ADP + UTP (R00156, EC 2.7.4.6). Catalysed by nucleoside-diphosphate kinase: ndk.
(3) UTP => CTP. Reaction R00571 or R00573.
(4) CTP <=> CDP. ATP + CDP <=> ADP + CTP (R00570, EC 2.7.4.6). Catalysed by nucleoside-diphosphate kinase: ndk.

[Guanine ribonucleotide biosynthesis, IMP => GDP,GTP (module M00050, partly present)]
(1) IMP => Xanthosine 5'-phosphate. IMP + NAD+ + H2O <=> Xanthosine 5'-phosphate + NADH + H+ (R01130, EC 1.1.1.205). Catalysed by IMP dehydrogenase: guaB (JVX88_10455).
(2) Xanthosine 5'-phosphate => GMP. Reaction R01230 or R01231.
(3) GMP <=> GDP. Reaction R00332.
(4) GDP <=> GTP. ATP + GDP <=> ADP + GTP (R00330, EC 2.7.4.6). Catalysed by nucleoside-diphosphate kinase: ndk.

[Further reactions]
* dTMP => dTDP. ATP + dTMP <=> ADP + dTDP (R02094, EC 2.7.4.9). Catalysed by dTMP kinase: tmk (JVX88_08685), tmk (JVX88_23575).
* dTDP <=> dTTP. ATP + dTDP <=> ADP + dTTP (R02093, EC 2.7.4.6). Catalysed by nucleoside-diphosphate kinase: ndk.
* Adenosine => Inosine. Adenosine + H2O <=> Inosine + Ammonia (R01560, EC 3.5.4.4). Catalysed by purine-nucleoside/S-methyl-5'-thioadenosine phosphorylase / adenosine deaminase: pgeF (JVX88_01120), pgeF (JVX88_13730).
* Inosine <=> Hypoxanthine. Inosine + Orthophosphate <=> Hypoxanthine + alpha-D-Ribose 1-phosphate (R01863, EC 2.4.2.1). Catalysed by purine-nucleoside/S-methyl-5'-thioadenosine phosphorylase / adenosine deaminase: pgeF.
* Guanosine <=> Guanine. Guanosine + Orthophosphate <=> Guanine + alpha-D-Ribose 1-phosphate (R02147, EC 2.4.2.1). Catalysed by purine-nucleoside/S-methyl-5'-thioadenosine phosphorylase / adenosine deaminase: pgeF.
* Hypoxanthine => IMP. IMP + Diphosphate <=> Hypoxanthine + 5-Phospho-alpha-D-ribose 1-diphosphate (R01132, EC 2.4.2.8). Catalysed by hypoxanthine phosphoribosyltransferase: hpt (JVX88_11290).
* Guanine => GMP. GMP + Diphosphate <=> Guanine + 5-Phospho-alpha-D-ribose 1-diphosphate (R01229, EC 2.4.2.8). Catalysed by hypoxanthine phosphoribosyltransferase: hpt.
* Uracil => UMP. UMP + Diphosphate <=> Uracil + 5-Phospho-alpha-D-ribose 1-diphosphate (R00966, EC 2.4.2.9). Catalysed by pyrimidine operon attenuation protein / uracil phosphoribosyltransferase: pyrR (JVX88_04755).
* Uridine => UMP. ATP + Uridine <=> ADP + UMP (R00964, EC 2.7.1.48). Catalysed by uridine kinase: udk (JVX88_06600).
* Uridine => UMP. GTP + Uridine <=> GDP + UMP (R00968, EC 2.7.1.48). Catalysed by uridine kinase: udk.
* Cytidine => CMP. ATP + Cytidine <=> ADP + CMP (R00513, EC 2.7.1.48). Catalysed by uridine kinase: udk.
* CMP <=> CDP. ATP + CMP <=> ADP + CDP (R00512, EC 2.7.4.25). Catalysed by CMP/dCMP kinase: cmk (JVX88_15445).
* Cytidine => CMP. GTP + Cytidine <=> GDP + CMP (R00517, EC 2.7.1.48). Catalysed by uridine kinase: udk.
* dUMP => dUDP. ATP + dUMP <=> ADP + dUDP (R02098, EC 2.7.4.9). Catalysed by dTMP kinase: tmk.
* dCMP <=> dCDP. ATP + dCMP <=> ADP + dCDP (R01665, EC 2.7.4.25). Catalysed by CMP/dCMP kinase: cmk.
* dTTP => dTMP. dTTP + H2O <=> dTMP + Diphosphate (R11323, EC 3.6.1.9). Catalysed by nucleoside triphosphate diphosphatase: mazG (JVX88_18930).
* Adenosine <=> Adenine. Adenosine + Orthophosphate <=> Adenine + alpha-D-Ribose 1-phosphate (R01561, EC 2.4.2.1). Catalysed by purine-nucleoside/S-methyl-5'-thioadenosine phosphorylase / adenosine deaminase: pgeF.
* Xanthine => Xanthosine 5'-phosphate. Xanthosine 5'-phosphate + Diphosphate <=> Xanthine + 5-Phospho-alpha-D-ribose 1-diphosphate (R02142, EC 2.4.2.8). Catalysed by hypoxanthine phosphoribosyltransferase: hpt.
* ATP => AMP. ATP + H2O <=> AMP + Diphosphate (R00087, EC 3.6.1.9). Catalysed by nucleoside triphosphate diphosphatase: mazG.
* GTP => GMP. GTP + H2O <=> GMP + Diphosphate (R00426, EC 3.6.1.9). Catalysed by nucleoside triphosphate diphosphatase: mazG.
* UTP => UMP. UTP + H2O <=> UMP + Diphosphate (R00662, EC 3.6.1.9). Catalysed by nucleoside triphosphate diphosphatase: mazG.
* CTP => CMP. CTP + H2O <=> CMP + Diphosphate (R00515, EC 3.6.1.9). Catalysed by nucleoside triphosphate diphosphatase: mazG.
* XTP => Xanthosine 5'-phosphate. XTP + H2O <=> Xanthosine 5'-phosphate + Diphosphate (R02720, EC 3.6.1.66). Catalysed by XTP/dITP diphosphohydrolase: rdgB (JVX88_06740).
* dIDP <=> dITP. ATP + dIDP <=> ADP + dITP (R03530, EC 2.7.4.6). Catalysed by nucleoside-diphosphate kinase: ndk.
* dITP => 2'-Deoxyinosine 5'-phosphate. dITP + H2O <=> 2'-Deoxyinosine 5'-phosphate + Diphosphate (R03531, EC 3.6.1.66). Catalysed by XTP/dITP diphosphohydrolase: rdgB.
* IDP <=> ITP. ATP + IDP <=> ADP + ITP (R00722, EC 2.7.4.6). Catalysed by nucleoside-diphosphate kinase: ndk.

[Modules complete in this genome]
* Adenine ribonucleotide biosynthesis, IMP => ADP,ATP (M00049)
